A KEGG organism pathway
Organism: Fervidicoccus fontis (Prokaryotes > Archaea > Thermoproteota > Fervidicoccus)
Genes are placed on KEGG's reference pathway by orthology. The organism may not use every step.

Reaction sequence 1:
Step 1: UMP <=> UDP. ATP + UMP <=> ADP + UDP (R00158, EC 2.7.4.22). Catalysed by uridylate kinase: FFONT_0977.
Step 2: UDP <=> UTP. ATP + UDP <=> ADP + UTP (R00156, EC 2.7.4.6). Catalysed by nucleoside-diphosphate kinase: FFONT_0448.
Step 3: UTP => CTP. ATP + UTP + Ammonia <=> ADP + Orthophosphate + CTP (R00571, EC 6.3.4.2). Catalysed by CTP synthase: FFONT_0376. Alternatively: ATP + UTP + L-Glutamine + H2O <=> ADP + Orthophosphate + CTP + L-Glutamate (R00573, EC 6.3.4.2). Catalysed by CTP synthase: FFONT_0376.
Step 4: CTP <=> CDP. ATP + CDP <=> ADP + CTP (R00570, EC 2.7.4.6). Catalysed by nucleoside-diphosphate kinase: FFONT_0448.

Reaction sequence 2:
Step 1: IMP => N6-(1,2-Dicarboxyethyl)-AMP. GTP + IMP + L-Aspartate <=> GDP + Orthophosphate + N6-(1,2-Dicarboxyethyl)-AMP (R01135, EC 6.3.4.4). Catalysed by adenylosuccinate synthase: FFONT_0554.
Step 2: N6-(1,2-Dicarboxyethyl)-AMP => AMP. N6-(1,2-Dicarboxyethyl)-AMP <=> Fumarate + AMP (R01083, EC 4.3.2.2). Catalysed by adenylosuccinate lyase: FFONT_0567.
Step 3: AMP => ADP. ATP + AMP <=> 2 ADP (R00127, EC 2.7.4.3). Catalysed by adenylate kinase: FFONT_0496; adenylate kinase: FFONT_0855.
Step 4: ADP => ATP. ATP + NDP <=> ADP + Nucleoside triphosphate (R00331, EC 2.7.4.6). Catalysed by nucleoside-diphosphate kinase: FFONT_0448.

Reaction sequence 3 (genes listed for only part of it):
Step 1: 3-Methyl-2-oxobutanoic acid => 2-Dehydropantoate. 5,10-Methylenetetrahydrofolate + 3-Methyl-2-oxobutanoic acid + H2O <=> Tetrahydrofolate + 2-Dehydropantoate (R01226, EC 2.1.2.11). Catalysed by 3-methyl-2-oxobutanoate hydroxymethyltransferase: FFONT_1040.
Step 2: 2-Dehydropantoate => (R)-Pantoate. (R)-Pantoate + NADP+ <=> 2-Dehydropantoate + NADPH + H+ (R02472, EC 1.1.1.169). Catalysed by 2-dehydropantoate 2-reductase: FFONT_1041.
Step 3: (R)-Pantoate => (R)-4-Phosphopantoate. ATP + (R)-Pantoate <=> ADP + (R)-4-Phosphopantoate (R09378, EC 2.7.1.169). Catalysed by pantoate kinase: FFONT_0841.
Step 4: (R)-4-Phosphopantoate => D-4'-Phosphopantothenate. ATP + (R)-4-Phosphopantoate + beta-Alanine <=> AMP + Diphosphate + D-4'-Phosphopantothenate (R09379, EC 6.3.2.36). Catalysed by 4-phosphopantoate---beta-alanine ligase: FFONT_0842.
Step 5: D-4'-Phosphopantothenate => (R)-4'-Phosphopantothenoyl-L-cysteine. CTP + D-4'-Phosphopantothenate + L-Cysteine <=> CMP + Diphosphate + (R)-4'-Phosphopantothenoyl-L-cysteine (R04231, EC 6.3.2.5). Catalysed by phosphopantothenoylcysteine decarboxylase / phosphopantothenate---cysteine ligase: FFONT_0840.
Step 6: (R)-4'-Phosphopantothenoyl-L-cysteine => Pantetheine 4'-phosphate. (R)-4'-Phosphopantothenoyl-L-cysteine <=> Pantetheine 4'-phosphate + CO2 (R03269, EC 4.1.1.36). Catalysed by phosphopantothenoylcysteine decarboxylase / phosphopantothenate---cysteine ligase: FFONT_0840.
Step 7: Pantetheine 4'-phosphate => Dephospho-CoA. Reaction R03035. No gene is listed for this step.
Step 8: Dephospho-CoA => CoA. GTP + Dephospho-CoA <=> GDP + CoA (R12608, EC 2.7.1.237). Catalysed by GTP-dependent dephospho-CoA kinase: FFONT_0441.

Reaction sequence 4 (genes listed for only part of it):
Step 1: L-Glutamine => Carbamoyl phosphate. Reaction R00575. No gene is listed for this step.
Step 2: Carbamoyl phosphate => N-Carbamoyl-L-aspartate. Carbamoyl phosphate + L-Aspartate <=> Orthophosphate + N-Carbamoyl-L-aspartate (R01397, EC 2.1.3.2). Catalysed by aspartate carbamoyltransferase catalytic subunit: FFONT_0283; aspartate carbamoyltransferase regulatory subunit: FFONT_0282.
Step 3: N-Carbamoyl-L-aspartate => (S)-Dihydroorotate. (S)-Dihydroorotate + H2O <=> N-Carbamoyl-L-aspartate (R01993, EC 3.5.2.3). Catalysed by dihydroorotase: FFONT_0280.
Step 4: (S)-Dihydroorotate => Orotate. (S)-Dihydroorotate + NAD+ <=> Orotate + H+ + NADH (R01869, EC 1.3.1.14). Catalysed by dihydroorotate dehydrogenase electron transfer subunit: FFONT_0281; dihydroorotate dehydrogenase (NAD+) catalytic subunit: FFONT_0279.
Step 5: Orotate + 5-Phospho-alpha-D-ribose 1-diphosphate => Orotidine 5'-phosphate. Orotidine 5'-phosphate + Diphosphate <=> Orotate + 5-Phospho-alpha-D-ribose 1-diphosphate (R01870, EC 2.4.2.10). Catalysed by orotate phosphoribosyltransferase: FFONT_0284.
Step 6: Orotidine 5'-phosphate => UMP. Orotidine 5'-phosphate <=> UMP + CO2 (R00965, EC 4.1.1.23). Catalysed by orotidine-5'-phosphate decarboxylase: FFONT_0285.

Reaction sequence 5 (genes listed for only part of it):
Step 1: GTP => (8S)-3',8-Cyclo-7,8-dihydroguanosine 5'-triphosphate. GTP + S-Adenosyl-L-methionine + Reduced acceptor <=> (8S)-3',8-Cyclo-7,8-dihydroguanosine 5'-triphosphate + 5'-Deoxyadenosine + L-Methionine + Acceptor (R09394, EC 4.1.99.22). Catalysed by GTP 3',8-cyclase: FFONT_0194.
Step 2: (8S)-3',8-Cyclo-7,8-dihydroguanosine 5'-triphosphate => Precursor Z. (8S)-3',8-Cyclo-7,8-dihydroguanosine 5'-triphosphate + H2O <=> Precursor Z + Diphosphate (R11372, EC 4.6.1.17). Catalysed by cyclic pyranopterin monophosphate synthase: FFONT_0195.
Step 3: Precursor Z => Molybdopterin. Reaction R09395. No gene is listed for this step.
Step 4: Molybdopterin => Adenylated molybdopterin. ATP + Molybdopterin <=> Diphosphate + Adenylated molybdopterin (R09726, EC 2.7.7.75). Catalysed by molybdopterin adenylyltransferase: FFONT_0191.
Step 5: Adenylated molybdopterin => Molybdoenzyme molybdenum cofactor. Adenylated molybdopterin + Molybdate <=> Molybdoenzyme molybdenum cofactor + AMP + H2O (R09735, EC 2.10.1.1). Catalysed by molybdopterin molybdotransferase: FFONT_0192, FFONT_0193.

Reaction sequence 6 (genes listed for only part of it):
Step 1: Glycine + NAD+ => ADP-5-ethyl-4-methylthiazole-2-carboxylate. NAD+ + Glycine + Hydrogen sulfide <=> Nicotinamide + ADP-5-ethyl-4-methylthiazole-2-carboxylate + 3 H2O (R12026, EC 2.4.2.59). Catalysed by sulfide-dependent adenosine diphosphate thiazole synthase: FFONT_0392.
Step 2: ADP-5-ethyl-4-methylthiazole-2-carboxylate => 2-(2-Carboxy-4-methylthiazol-5-yl)ethyl phosphate. Reaction R10711. No gene is listed for this step.
Step 3: New starting compound: Aminoimidazole ribotide => 4-Amino-2-methyl-5-(phosphooxymethyl)pyrimidine. Reaction R03472. No gene is listed for this step.
Step 4: 4-Amino-2-methyl-5-(phosphooxymethyl)pyrimidine => 4-Amino-5-hydroxymethyl-2-methylpyrimidine diphosphate. ATP + 4-Amino-2-methyl-5-(phosphooxymethyl)pyrimidine <=> ADP + 4-Amino-5-hydroxymethyl-2-methylpyrimidine diphosphate (R04509, EC 2.7.4.7). Catalysed by hydroxymethylpyrimidine kinase / phosphomethylpyrimidine kinase / thiamine-phosphate diphosphorylase: FFONT_0261.
Step 5: 4-Amino-5-hydroxymethyl-2-methylpyrimidine diphosphate + 2-(2-Carboxy-4-methylthiazol-5-yl)ethyl phosphate => Thiamin monophosphate. 4-Amino-5-hydroxymethyl-2-methylpyrimidine diphosphate + 2-(2-Carboxy-4-methylthiazol-5-yl)ethyl phosphate <=> Thiamin monophosphate + Diphosphate + CO2 (R10712, EC 2.5.1.3). Catalysed by hydroxymethylpyrimidine kinase / phosphomethylpyrimidine kinase / thiamine-phosphate diphosphorylase: FFONT_0261.
Step 6: Thiamin monophosphate => Thiamin diphosphate. ATP + Thiamin monophosphate <=> ADP + Thiamin diphosphate (R00617, EC 2.7.4.16). Catalysed by thiamine-monophosphate kinase: FFONT_0963.

Further reactions:
  L-Glutamate => L-Glutamyl-tRNA(Glu). tRNA(Glu) + L-Glutamate + ATP <=> L-Glutamyl-tRNA(Glu) + Diphosphate + AMP (R05578, EC 6.1.1.17). Catalysed by glutamyl-tRNA synthetase: FFONT_0452.
  3-Ketoglutaryl-[acp] methyl ester => 3-Hydroxyglutaryl-[acp] methyl ester. 3-Ketoglutaryl-[acp] methyl ester + NADPH + H+ <=> 3-Hydroxyglutaryl-[acp] methyl ester + NADP+ (R10116, EC 1.1.1.100). Catalysed by 3-oxoacyl-[acyl-carrier protein] reductase: FFONT_0405, FFONT_0832, FFONT_1065.
  3-Ketopimeloyl-[acp] methyl ester => 3-Hydroxypimeloyl-[acp] methyl ester. 3-Ketopimeloyl-[acp] methyl ester + NADPH + H+ <=> 3-Hydroxypimeloyl-[acp] methyl ester + NADP+ (R10120, EC 1.1.1.100). Catalysed by 3-oxoacyl-[acyl-carrier protein] reductase: FFONT_0405, FFONT_0832, FFONT_1065.
  Adenylyl-[sulfur-carrier protein] => Thiocarboxy-[sulfur-carrier protein]. [Enzyme]-S-sulfanylcysteine + Adenylyl-[sulfur-carrier protein] + Reduced acceptor <=> AMP + Thiocarboxy-[sulfur-carrier protein] + [Enzyme]-cysteine + Acceptor (R07461, EC 2.8.1.4). Catalysed by tRNA uracil 4-sulfurtransferase: FFONT_1171.
  1,4-Dihydroxy-2-naphthoate + all-trans-Polyprenyl diphosphate => Demethylmenaquinol. all-trans-Polyprenyl diphosphate + 1,4-Dihydroxy-2-naphthoate <=> Demethylmenaquinol + Diphosphate + CO2 (R10757, EC 2.5.1.74). Catalysed by 1,4-dihydroxy-2-naphthoate polyprenyltransferase: FFONT_0763.
  Demethylmenaquinol => Menaquinol. Demethylmenaquinol + S-Adenosyl-L-methionine <=> Menaquinol + S-Adenosyl-L-homocysteine (R09736, EC 2.1.1.163). Catalysed by demethylmenaquinone methyltransferase / 2-methoxy-6-polyprenyl-1,4-benzoquinol methylase: FFONT_0722.
  4-Hydroxybenzoate + all-trans-Polyprenyl diphosphate => 4-Hydroxy-3-polyprenylbenzoate. all-trans-Polyprenyl diphosphate + 4-Hydroxybenzoate <=> 4-Hydroxy-3-polyprenylbenzoate + Diphosphate (R05000, EC 2.5.1.39). Catalysed by 4-hydroxybenzoate polyprenyltransferase: FFONT_0920.
  4-Hydroxy-3-polyprenylbenzoate => 2-Polyprenylphenol. 2-Polyprenylphenol + CO2 <=> 4-Hydroxy-3-polyprenylbenzoate (R04985, EC 4.1.1.98). Catalysed by 4-hydroxy-3-polyprenylbenzoate decarboxylase: FFONT_0919; flavin prenyltransferase: FFONT_0746.
  2-Methoxy-6-all-trans-polyprenyl-1,4-benzoquinol => 5-Methoxy-2-methyl-3-(all-trans-polyprenyl)benzene-1,4-diol. S-Adenosyl-L-methionine + 2-Methoxy-6-all-trans-polyprenyl-1,4-benzoquinol <=> S-Adenosyl-L-homocysteine + 5-Methoxy-2-methyl-3-(all-trans-polyprenyl)benzene-1,4-diol (R09737, EC 2.1.1.201). Catalysed by demethylmenaquinone methyltransferase / 2-methoxy-6-polyprenyl-1,4-benzoquinol methylase: FFONT_0722.
  Cob(II)yrinate a,c diamide => Adenosyl cobyrinate a,c diamide. 2 ATP + 2 Cob(II)yrinate a,c diamide + [Reduced NADPH---hemoprotein reductase] <=> 2 Triphosphate + 2 Adenosyl cobyrinate a,c diamide + [Oxidized NADPH---hemoprotein reductase] (R12184, EC 2.5.1.17). Catalysed by cob(I)alamin adenosyltransferase: FFONT_0161.
  Adenosyl cobyrinate hexaamide => Adenosyl cobinamide. ATP + Adenosyl cobyrinate hexaamide + (R)-1-Aminopropan-2-ol <=> ADP + Orthophosphate + Adenosyl cobinamide (R07302, EC 6.3.1.10). Catalysed by adenosylcobinamide-phosphate synthase: FFONT_0026.
  Adenosyl cobyrinate hexaamide => Adenosyl cobinamide phosphate. Adenosyl cobyrinate hexaamide + D-1-Aminopropan-2-ol O-phosphate + ATP <=> Adenosyl cobinamide phosphate + ADP + Orthophosphate (R06529, EC 6.3.1.10). Catalysed by adenosylcobinamide-phosphate synthase: FFONT_0026.
  Adenosine-GDP-cobinamide + alpha-Ribazole => Cobamide coenzyme. Cobamide coenzyme + GMP <=> Adenosine-GDP-cobinamide + alpha-Ribazole (R05223, EC 2.7.8.26). Catalysed by adenosylcobinamide-GDP ribazoletransferase: FFONT_0027.
  2,5-Diamino-6-(5-phospho-D-ribosylamino)pyrimidin-4(3H)-one => 2,5-Diamino-6-(5-phospho-D-ribitylamino)pyrimidin-4(3H)-one. 2,5-Diamino-6-(5-phospho-D-ribosylamino)pyrimidin-4(3H)-one + NADH + H+ <=> 2,5-Diamino-6-(5-phospho-D-ribitylamino)pyrimidin-4(3H)-one + NAD+ (R09375, EC 1.1.1.302). Catalysed by 2,5-diamino-6-(ribosylamino)-4(3H)-pyrimidinone 5'-phosphate reductase: FFONT_0857.
  2,5-Diamino-6-(5-phospho-D-ribosylamino)pyrimidin-4(3H)-one => 2,5-Diamino-6-(5-phospho-D-ribitylamino)pyrimidin-4(3H)-one. 2,5-Diamino-6-(5-phospho-D-ribosylamino)pyrimidin-4(3H)-one + NADPH + H+ <=> 2,5-Diamino-6-(5-phospho-D-ribitylamino)pyrimidin-4(3H)-one + NADP+ (R09376, EC 1.1.1.302). Catalysed by 2,5-diamino-6-(ribosylamino)-4(3H)-pyrimidinone 5'-phosphate reductase: FFONT_0857.
  Deamino-NAD+ => NAD+. ATP + Deamino-NAD+ + Ammonia <=> AMP + Diphosphate + NAD+ (R00189, EC 6.3.1.5). Catalysed by NAD+ synthase: FFONT_0732.
  D-Mannose 1-phosphate => GDP-mannose. GTP + D-Mannose 1-phosphate <=> Diphosphate + GDP-mannose (R00885, EC 2.7.7.13). Catalysed by mannose-1-phosphate guanylyltransferase: FFONT_0590, FFONT_0896.
  Tetrahydrofolate => 5,10-Methylenetetrahydrofolate. 5,10-Methylenetetrahydrofolate + Glycine + H2O <=> Tetrahydrofolate + L-Serine (R00945, EC 2.1.2.1). Catalysed by glycine hydroxymethyltransferase: FFONT_1141.
  Heme => Heme O. Heme + H2O + trans,trans-Farnesyl diphosphate <=> Heme O + Diphosphate (R07411, EC 2.5.1.141). Catalysed by heme o synthase: FFONT_0671.
  7,8-Dihydroneopterin 3'-triphosphate => 6-Pyruvoyltetrahydropterin. 7,8-Dihydroneopterin 3'-triphosphate <=> 6-Pyruvoyltetrahydropterin + Triphosphate (R04286, EC 4.2.3.12). Catalysed by 6-pyruvoyltetrahydropterin/6-carboxytetrahydropterin synthase: FFONT_0385.
  4-Methyl-5-(2-phosphooxyethyl)thiazole + 4-Amino-5-hydroxymethyl-2-methylpyrimidine diphosphate => Thiamin monophosphate. 4-Amino-5-hydroxymethyl-2-methylpyrimidine diphosphate + 4-Methyl-5-(2-phosphooxyethyl)thiazole <=> Diphosphate + Thiamin monophosphate (R03223, EC 2.5.1.3). Catalysed by hydroxymethylpyrimidine kinase / phosphomethylpyrimidine kinase / thiamine-phosphate diphosphorylase: FFONT_0261.
  NAD+ => NADP+. ATP + NAD+ <=> ADP + NADP+ (R00104, EC 2.7.1.23). Catalysed by NAD+ kinase: FFONT_0124.
  6-Hydroxymethyl-7,8-dihydropterin diphosphate => N-[(7,8-Dihydropterin-6-yl)methyl]-4-(beta-D-ribofuranosyl)aniline 5'-phosphate. 6-Hydroxymethyl-7,8-dihydropterin diphosphate + 4-(beta-D-Ribofuranosyl)aniline 5'-phosphate <=> N-[(7,8-Dihydropterin-6-yl)methyl]-4-(beta-D-ribofuranosyl)aniline 5'-phosphate + Diphosphate (R10339, EC 2.5.1.105). Catalysed by 7,8-dihydropterin-6-yl-methyl-4-(beta-D-ribofuranosyl)aminobenzene 5'-phosphate synthase: FFONT_0691, FFONT_1374.
  Thiamine => 5-(2-Hydroxyethyl)-4-methylthiazole + 4-Amino-5-hydroxymethyl-2-methylpyrimidine. Thiamine + H2O <=> 4-Amino-5-hydroxymethyl-2-methylpyrimidine + 5-(2-Hydroxyethyl)-4-methylthiazole + H+ (R02133, EC 3.5.99.2). Catalysed by thiaminase (transcriptional activator TenA): FFONT_0756.
  4-Amino-5-hydroxymethyl-2-methylpyrimidine => 4-Amino-2-methyl-5-(phosphooxymethyl)pyrimidine. ATP + 4-Amino-5-hydroxymethyl-2-methylpyrimidine <=> ADP + 4-Amino-2-methyl-5-(phosphooxymethyl)pyrimidine (R03471, EC 2.7.1.49). Catalysed by hydroxymethylpyrimidine kinase / phosphomethylpyrimidine kinase / thiamine-phosphate diphosphorylase: FFONT_0261.
  Enzyme N6-(dihydrolipoyl)lysine <=> Enzyme N6-(lipoyl)lysine. Enzyme N6-(dihydrolipoyl)lysine + NAD+ <=> Enzyme N6-(lipoyl)lysine + NADH + H+ (R07618, EC 1.8.1.4). Catalysed by dihydrolipoyl dehydrogenase: FFONT_0888.
  L-Methionine => S-Adenosyl-L-methionine. Orthophosphate + Diphosphate + S-Adenosyl-L-methionine <=> ATP + L-Methionine + H2O (R00177, EC 2.5.1.6). Catalysed by S-adenosylmethionine synthetase: FFONT_0294.
  Nicotinate => Nicotinate D-ribonucleotide. Nicotinate D-ribonucleotide + Diphosphate + ADP + Orthophosphate <=> Nicotinate + 5-Phospho-alpha-D-ribose 1-diphosphate + ATP + H2O + H+ (R01724, EC 6.3.4.21). Catalysed by nicotinate phosphoribosyltransferase: FFONT_1161.
  Cob(I)alamin => Cobamide coenzyme. ATP + Cob(I)alamin <=> Triphosphate + Cobamide coenzyme (R01492, EC 2.5.1.17). Catalysed by cob(I)alamin adenosyltransferase: FFONT_0161.
  Octanoic acid => [Lipoyl-carrier protein E2]-N6-octanoyl-L-lysine. ATP + Octanoic acid + Lipoyl-carrier protein E2 <=> [Lipoyl-carrier protein E2]-N6-octanoyl-L-lysine + AMP + Diphosphate (R12429, EC 6.3.1.20). Catalysed by lipoate---protein ligase: FFONT_1311, FFONT_1312.

The pathway described above: Biosynthesis of cofactors - Fervidicoccus fontis
KEGG pathway ffo01240
Class: Pathway map

Modules complete in this genome:
  Adenine ribonucleotide biosynthesis, IMP => ADP,ATP (M00049)
  Pyrimidine ribonucleotide biosynthesis, UMP => UDP/UTP,CDP/CTP (M00052)
